One subsystem of AGORA2 Helicobacter pylori Hp H 24b, a genome-scale metabolic model of Helicobacter pylori Hp H 24b, version 2.01: 11 reactions and 10 genes.
Reactions are grouped by the subsystem they have in other AGORA2 strains.

reaction | equation | compartment | EC | gene rule | PMID
3,4-Dihydroxy-2-butanone-4-phosphate synthase | D-ribulose 5-phosphate(2-) → 3,4-dihydroxy-2-butanone 4-phosphate + Formate + proton | cytoplasm | 4.1.99.12 | 992094.3.984_6.peg | -
riboflavin synthase | 4-(1-D-Ribitylamino)-5-aminouracil + 3,4-dihydroxy-2-butanone 4-phosphate → 6,7-Dimethyl-8-(1-D-ribityl)lumazine + 2 Water + hydrogenphosphate | cytoplasm | 2.5.1.9 | 992094.3.85_8.peg | -
riboflavin synthase | 2 6,7-Dimethyl-8-(1-D-ribityl)lumazine → 4-(1-D-Ribitylamino)-5-aminouracil + Riboflavin | cytoplasm | 2.5.1.9 | 992094.3.67_10.peg | -
Riboflavin Kinase | ATP + Riboflavin → ADP + FMN + proton | cytoplasm | 2.7.1.26 | 992094.3.445_17_19.peg | -
FMN Adenylyltransferase | ATP + FMN + proton → Flavin adenine dinucleotide oxidized + Diphosphate | cytoplasm | 2.7.7.2 | 992094.3.445_17_19.peg | -
diaminohydroxyphosphoribosylaminopryrimidine deaminase (25drapp) | 2,5-Diamino-6-(ribosylamino)-4-(3H)-pyrimidinone 5-phosphate + Water + proton → 5-Amino-6-(5-phosphoribosylamino)uracil + Ammonium | cytoplasm | 3.5.4.26 | 992094.3.1568_2_5.peg | -
5-amino-6-(5-phosphoribosylamino)uracil reductase | 5-Amino-6-(5-phosphoribosylamino)uracil + proton + Nicotinamide adenine dinucleotide phosphate - reduced → 5-Amino-6-(5-phosphoribitylamino)uracil + Nicotinamide adenine dinucleotide phosphate | cytoplasm | 1.1.1.193 | 992094.3.1568_2_5.peg | -
Ferroxidase | 4 Fe2+ + 4 proton + O2 → 4 Fe3+ + 2 Water | cytoplasm | 1.16.3.1 | AYS76_RS01565 | -
GTP cyclohydrolase II | GTP + 3 Water → 2,5-Diamino-6-hydroxy-4-(5-phosphoribosylamino)-pyrimidine + Formate + 2 proton + Diphosphate | cytoplasm | 3.5.4.25 | 992094.3."981.peg or 992094.3.984_6".peg | -
diaminohydroxyphosphoribosylaminopyrimidine deaminase | 2,5-Diamino-6-hydroxy-4-(5-phosphoribosylamino)-pyrimidine + Water + proton → 5-Amino-6-(5-phosphoribosylamino)uracil + Ammonium | cytoplasm | 3.5.4.26 | AYS76_RS07515 and AYS76_RS07515 | -
GTP diphosphokinase | ATP + GTP → AMP + Guanosine 3-diphosphate 5-triphosphate + proton | cytoplasm | 2.7.6.5 | AYS76_RS04600 | -

Subsystem: Vitamin B2 metabolism